One subsystem of iSG676_ce (TrinhLab/ctherm-gem), a genome-scale metabolic model of an organism or community that the file does not name: 3 reactions and 11 genes.
The model file names no subsystems; reactions are grouped by the subsystem or pathway that their identifiers have in BiGG, VMH, KEGG or MetaCyc, so a group may be only a fragment of its pathway.

1. Thioredoxin reductase (NADPH), EC 1.6.4.5, 1.8.1.9
   H+ + NADPH + Oxidized thioredoxin → NADP+ + Reduced thioredoxin  (cytosol)
   Genes: trxB [CLO1313_RS13290] or CLO1313_RS13385 or CLO1313_RS13285

2. NADH2r
   NAD+ + Ubiquinol ⇌ H+ + NADH + Ubiquinone  (cytosol)
   Genes: CLO1313_RS09065 or CLO1313_RS09515 or CLO1313_RS09530 or CLO1313_RS09070 or CLO1313_RS09510 or CLO1313_RS09060

3. Calcium transport via ABC system, EC 3.6.3, 3.6.3.8
   ATP [cytosol] + Calcium [extracellular] + H2O [cytosol] → ADP [cytosol] + Calcium [cytosol] + H+ [cytosol] + Phosphate [cytosol]
   Genes: CLO1313_RS09225 or CLO1313_RS02620

Genes: trxB, CLO1313_RS13385, CLO1313_RS13285, CLO1313_RS09065, CLO1313_RS09515, CLO1313_RS09530, CLO1313_RS09070, CLO1313_RS09510, CLO1313_RS09060, CLO1313_RS09225, CLO1313_RS02620

Subsystem: Oxidative Phosphorylation